A KEGG organism pathway
Organism: Pengzhenrongella sicca (Prokaryotes > Bacteria > Actinomycetota > Pengzhenrongella) (part 1 of 7)
Projected from a reference pathway through KEGG orthologs, so not all of it need apply to this organism.

Reaction sequence 1
1. beta-D-Glucose 6-phosphate <=> D-Glucono-1,5-lactone 6-phosphate. beta-D-Glucose 6-phosphate + NADP+ <=> D-Glucono-1,5-lactone 6-phosphate + NADPH + H+ (R02736, EC 1.1.1.363, 1.1.1.49). Catalysed by glucose-6-phosphate 1-dehydrogenase: J4E96_09570, J4E96_09670. Alternatively: beta-D-Glucose 6-phosphate + NAD+ <=> D-Glucono-1,5-lactone 6-phosphate + NADH + H+ (R10907, EC 1.1.1.363). Catalysed by glucose-6-phosphate 1-dehydrogenase: J4E96_09570, J4E96_09670.
2. D-Glucono-1,5-lactone 6-phosphate <=> 6-Phospho-D-gluconate. D-Glucono-1,5-lactone 6-phosphate + H2O <=> 6-Phospho-D-gluconate (R02035, EC 3.1.1.31). Catalysed by 6-phosphogluconolactonase: pgl (J4E96_09560).
3. 6-Phospho-D-gluconate <=> D-Ribulose 5-phosphate. 6-Phospho-D-gluconate + NADP+ <=> D-Ribulose 5-phosphate + CO2 + NADPH + H+ (R01528, EC 1.1.1.44). Catalysed by 6-phosphogluconate dehydrogenase: gnd (J4E96_00015), gndA (J4E96_13090). Alternatively: 6-Phospho-D-gluconate + NAD+ <=> D-Ribulose 5-phosphate + CO2 + NADH + H+ (R10221, EC 1.1.1.343). Catalysed by 6-phosphogluconate dehydrogenase: gnd, gndA.
4. D-Ribulose 5-phosphate <=> D-Xylulose 5-phosphate (R01529, EC 5.1.3.1). Catalysed by ribulose-phosphate 3-epimerase: rpe (J4E96_10330).
5. From the product of step 3: D-Ribulose 5-phosphate <=> D-Ribose 5-phosphate. D-Ribose 5-phosphate <=> D-Ribulose 5-phosphate (R01056, EC 5.3.1.6). Catalysed by ribose 5-phosphate isomerase B: J4E96_05565.
6. D-Ribose 5-phosphate + D-Xylulose 5-phosphate <=> Sedoheptulose 7-phosphate + D-Glyceraldehyde 3-phosphate. Sedoheptulose 7-phosphate + D-Glyceraldehyde 3-phosphate <=> D-Ribose 5-phosphate + D-Xylulose 5-phosphate (R01641, EC 2.2.1.1). Catalysed by transketolase: J4E96_09580.
7. Sedoheptulose 7-phosphate + D-Glyceraldehyde 3-phosphate <=> D-Erythrose 4-phosphate + D-Fructose 6-phosphate (R08575, EC 2.2.1.2). Catalysed by transaldolase: J4E96_03425, tal (J4E96_09575).
8. D-Erythrose 4-phosphate + D-Xylulose 5-phosphate <=> D-Fructose 6-phosphate + D-Glyceraldehyde 3-phosphate. D-Fructose 6-phosphate + D-Glyceraldehyde 3-phosphate <=> D-Erythrose 4-phosphate + D-Xylulose 5-phosphate (R01067, EC 2.2.1.1). Catalysed by transketolase: J4E96_09580.
9. D-Fructose 6-phosphate <=> alpha-D-Glucose 6-phosphate. alpha-D-Glucose 6-phosphate <=> D-Fructose 6-phosphate (R13199, EC 5.3.1.9). Catalysed by glucose-6-phosphate isomerase: pgi (J4E96_18765).
10. alpha-D-Glucose 6-phosphate <=> beta-D-Glucose 6-phosphate (R02739, EC 5.1.3.15, 5.3.1.9). Catalysed by glucose-6-phosphate 1-epimerase: J4E96_10875; glucose-6-phosphate isomerase: pgi.

Reaction sequence 2
1. Acetyl-CoA + Oxaloacetate <=> Citrate. Citrate + CoA <=> Acetyl-CoA + H2O + Oxaloacetate (R00351, EC 2.3.3.1, 2.3.3.5). Catalysed by citrate synthase: J4E96_15990, J4E96_16305.
2. Citrate <=> Isocitrate. Citrate <=> cis-Aconitate + H2O (R01325, EC 4.2.1.3). Catalysed by aconitate hydratase: J4E96_13185. Then: Isocitrate <=> cis-Aconitate + H2O (R01900, EC 4.2.1.3). Catalysed by aconitate hydratase: J4E96_13185. Alternatively: Citrate <=> Isocitrate (R01324, EC 4.2.1.3). Catalysed by aconitate hydratase: J4E96_13185.
3. Isocitrate <=> 2-Oxoglutarate. Isocitrate + NADP+ <=> Oxalosuccinate + NADPH + H+ (R01899, EC 1.1.1.42). Catalysed by isocitrate dehydrogenase: J4E96_02840. Then: Oxalosuccinate <=> 2-Oxoglutarate + CO2 (R00268, EC 1.1.1.42). Catalysed by isocitrate dehydrogenase: J4E96_02840. Alternatively: Isocitrate + NADP+ <=> 2-Oxoglutarate + CO2 + NADPH + H+ (R00267, EC 1.1.1.42). Catalysed by isocitrate dehydrogenase: J4E96_02840.
4. 2-Oxoglutarate + Enzyme N6-(lipoyl)lysine => [Dihydrolipoyllysine-residue succinyltransferase] S-succinyldihydrolipoyllysine. 2-Oxoglutarate + Thiamin diphosphate <=> 3-Carboxy-1-hydroxypropyl-ThPP + CO2 (R00621, EC 1.2.4.2). Catalysed by multifunctional 2-oxoglutarate metabolism enzyme: J4E96_04705. Then: 3-Carboxy-1-hydroxypropyl-ThPP + Enzyme N6-(lipoyl)lysine <=> [Dihydrolipoyllysine-residue succinyltransferase] S-succinyldihydrolipoyllysine + Thiamin diphosphate (R03316, EC 1.2.4.2). Catalysed by multifunctional 2-oxoglutarate metabolism enzyme: J4E96_04705. Alternatively: 2-Oxoglutarate + Enzyme N6-(lipoyl)lysine <=> [Dihydrolipoyllysine-residue succinyltransferase] S-succinyldihydrolipoyllysine + CO2 (R01700, EC 1.2.4.2). Catalysed by multifunctional 2-oxoglutarate metabolism enzyme: J4E96_04705.
5. [Dihydrolipoyllysine-residue succinyltransferase] S-succinyldihydrolipoyllysine => Succinyl-CoA + Enzyme N6-(dihydrolipoyl)lysine. Succinyl-CoA + Enzyme N6-(dihydrolipoyl)lysine <=> CoA + [Dihydrolipoyllysine-residue succinyltransferase] S-succinyldihydrolipoyllysine (R02570, EC 2.3.1.61). Catalysed by multifunctional 2-oxoglutarate metabolism enzyme: J4E96_04705.
6. Enzyme N6-(dihydrolipoyl)lysine <=> Enzyme N6-(lipoyl)lysine. Enzyme N6-(dihydrolipoyl)lysine + NAD+ <=> Enzyme N6-(lipoyl)lysine + NADH + H+ (R07618, EC 1.8.1.4). Catalysed by dihydrolipoyl dehydrogenase: lpdA (J4E96_13550).
7. Succinyl-CoA <=> Succinate. ATP + Succinate + CoA <=> ADP + Orthophosphate + Succinyl-CoA (R00405, EC 6.2.1.5). Catalysed by succinyl-CoA synthetase alpha subunit: sucD (J4E96_02800); succinyl-CoA synthetase beta subunit: sucC (J4E96_02795).
8. Succinate <=> Fumarate. Quinone + Succinate <=> Hydroquinone + Fumarate (R02164, EC 1.3.5.1). Catalysed by succinate dehydrogenase flavoprotein subunit: J4E96_15905; succinate dehydrogenase iron-sulfur subunit: J4E96_15910; succinate dehydrogenase cytochrome b subunit: sdhC (J4E96_15895); succinate dehydrogenase membrane anchor subunit: J4E96_15900; succinate dehydrogenase flavoprotein subunit: frdA (J4E96_07790); succinate dehydrogenase iron-sulfur subunit: J4E96_07795; succinate dehydrogenase subunit C: J4E96_07800; succinate dehydrogenase subunit D: J4E96_07805.
9. Fumarate <=> (S)-Malate. (S)-Malate <=> Fumarate + H2O (R01082, EC 4.2.1.2). Catalysed by fumarate hydratase, class II: J4E96_07785, J4E96_16180.
10. (S)-Malate <=> Oxaloacetate. (S)-Malate + NAD+ <=> Oxaloacetate + NADH + H+ (R00342, EC 1.1.1.37). Catalysed by malate dehydrogenase: J4E96_02845, J4E96_08380.

Reaction sequence 3
1. Pyruvate <=> (S)-2-Acetolactate. (S)-2-Acetolactate + CO2 <=> 2 Pyruvate (R00226, EC 2.2.1.6). Catalysed by acetolactate synthase I/II/III large subunit: J4E96_15235; acetolactate synthase I/III small subunit: ilvN (J4E96_15230).
2. (S)-2-Acetolactate <=> 3-Hydroxy-3-methyl-2-oxobutanoic acid (R05071, EC 1.1.1.86). Catalysed by ketol-acid reductoisomerase: ilvC (J4E96_15225).
3. 3-Hydroxy-3-methyl-2-oxobutanoic acid => (R)-2,3-Dihydroxy-3-methylbutanoate. (R)-2,3-Dihydroxy-3-methylbutanoate + NADP+ <=> 3-Hydroxy-3-methyl-2-oxobutanoic acid + NADPH + H+ (R04440, EC 1.1.1.86). Catalysed by ketol-acid reductoisomerase: ilvC.
* Alternative to steps 2-3: (S)-2-Acetolactate => (R)-2,3-Dihydroxy-3-methylbutanoate. (R)-2,3-Dihydroxy-3-methylbutanoate + NADP+ <=> (S)-2-Acetolactate + NADPH + H+ (R04439, EC 1.1.1.86). Catalysed by ketol-acid reductoisomerase: ilvC.
4. (R)-2,3-Dihydroxy-3-methylbutanoate <=> 3-Methyl-2-oxobutanoic acid. (R)-2,3-Dihydroxy-3-methylbutanoate <=> 3-Methyl-2-oxobutanoic acid + H2O (R04441, EC 4.2.1.9). Catalysed by dihydroxy-acid dehydratase: ilvD (J4E96_15255).
5. 3-Methyl-2-oxobutanoic acid <=> L-Valine. L-Valine + 2-Oxoglutarate <=> 3-Methyl-2-oxobutanoic acid + L-Glutamate (R01214, EC 2.6.1.42). Catalysed by branched-chain amino acid aminotransferase: J4E96_11650, J4E96_15210.
6. New starting compound: 2-Oxobutanoate <=> (S)-2-Aceto-2-hydroxybutanoate. Pyruvate + 2-Oxobutanoate <=> (S)-2-Aceto-2-hydroxybutanoate + CO2 (R08648, EC 2.2.1.6). Catalysed by acetolactate synthase I/II/III large subunit: J4E96_15235; acetolactate synthase I/III small subunit: ilvN.
7. (S)-2-Aceto-2-hydroxybutanoate <=> (R)-3-Hydroxy-3-methyl-2-oxopentanoate (R05069, EC 1.1.1.86). Catalysed by ketol-acid reductoisomerase: ilvC.
8. (R)-3-Hydroxy-3-methyl-2-oxopentanoate => (R)-2,3-Dihydroxy-3-methylpentanoate. (R)-2,3-Dihydroxy-3-methylpentanoate + NADP+ <=> (R)-3-Hydroxy-3-methyl-2-oxopentanoate + NADPH + H+ (R05068, EC 1.1.1.86). Catalysed by ketol-acid reductoisomerase: ilvC.
9. (R)-2,3-Dihydroxy-3-methylpentanoate <=> (S)-3-Methyl-2-oxopentanoic acid. (R)-2,3-Dihydroxy-3-methylpentanoate <=> (S)-3-Methyl-2-oxopentanoic acid + H2O (R05070, EC 4.2.1.9). Catalysed by dihydroxy-acid dehydratase: ilvD.
10. (S)-3-Methyl-2-oxopentanoic acid <=> L-Isoleucine. L-Isoleucine + 2-Oxoglutarate <=> (S)-3-Methyl-2-oxopentanoic acid + L-Glutamate (R02199, EC 2.6.1.42). Catalysed by branched-chain amino acid aminotransferase: J4E96_11650, J4E96_15210.

Reaction sequence 4
1. alpha-D-Glucose <=> alpha-D-Glucose 6-phosphate. ATP + alpha-D-Glucose <=> ADP + alpha-D-Glucose 6-phosphate (R01786, EC 2.7.1.2). Catalysed by glucokinase: J4E96_05250, J4E96_08900, J4E96_13360. Alternatively: Polyphosphate + alpha-D-Glucose <=> Polyphosphate + alpha-D-Glucose 6-phosphate (R02189, EC 2.7.1.63). Catalysed by polyphosphate glucokinase: J4E96_13675, J4E96_17400.
2. alpha-D-Glucose 6-phosphate <=> D-Fructose 6-phosphate. Reaction R13199 (pgi), as in step 9 of reaction sequence 1.
3. D-Fructose 6-phosphate <=> D-Fructose 1,6-bisphosphate. ATP + D-Fructose 6-phosphate <=> ADP + D-Fructose 1,6-bisphosphate (R00756, EC 2.7.1.11). Catalysed by ATP-dependent phosphofructokinase / diphosphate-dependent phosphofructokinase: J4E96_09450, J4E96_13870.
4. D-Fructose 1,6-bisphosphate <=> Glycerone phosphate + D-Glyceraldehyde 3-phosphate (R01068, EC 4.1.2.13). Catalysed by fructose-bisphosphate aldolase, class II: fbaA (J4E96_00740), J4E96_08370, J4E96_08895, J4E96_14640; fructose-bisphosphate aldolase / 2-amino-3,7-dideoxy-D-threo-hept-6-ulosonate synthase: J4E96_11100.
5. Glycerone phosphate <=> D-Glyceraldehyde 3-phosphate. D-Glyceraldehyde 3-phosphate <=> Glycerone phosphate (R01015, EC 5.3.1.1). Catalysed by triosephosphate isomerase (TIM): J4E96_09545.
6. D-Glyceraldehyde 3-phosphate <=> 3-Phospho-D-glyceroyl phosphate. D-Glyceraldehyde 3-phosphate + Orthophosphate + NAD+ <=> 3-Phospho-D-glyceroyl phosphate + NADH + H+ (R01061, EC 1.2.1.12). Catalysed by glyceraldehyde 3-phosphate dehydrogenase (phosphorylating): gap (J4E96_09535).
7. 3-Phospho-D-glyceroyl phosphate <=> 3-Phospho-D-glycerate. ATP + 3-Phospho-D-glycerate <=> ADP + 3-Phospho-D-glyceroyl phosphate (R01512, EC 2.7.2.3). Catalysed by phosphoglycerate kinase: J4E96_09540.
8. 3-Phospho-D-glycerate <=> 2-Phospho-D-glycerate. 2-Phospho-D-glycerate <=> 3-Phospho-D-glycerate (R01518, EC 5.4.2.11). Catalysed by 2,3-bisphosphoglycerate-dependent phosphoglycerate mutase: J4E96_01835.
9. 2-Phospho-D-glycerate <=> Phosphoenolpyruvate. 2-Phospho-D-glycerate <=> Phosphoenolpyruvate + H2O (R00658, EC 4.2.1.11). Catalysed by enolase 1/2/3: eno (J4E96_16370).
10. Phosphoenolpyruvate <=> Pyruvate. ATP + Pyruvate <=> ADP + Phosphoenolpyruvate (R00200, EC 2.7.1.40). Catalysed by pyruvate kinase: pyk (J4E96_07620).

Reaction sequence 5
1. 5-Phospho-alpha-D-ribose 1-diphosphate <=> 1-(5-Phospho-D-ribosyl)-ATP. 1-(5-Phospho-D-ribosyl)-ATP + Diphosphate <=> ATP + 5-Phospho-alpha-D-ribose 1-diphosphate (R01071, EC 2.4.2.17). Catalysed by ATP phosphoribosyltransferase: J4E96_10365.
2. 1-(5-Phospho-D-ribosyl)-ATP <=> Phosphoribosyl-AMP. 1-(5-Phospho-D-ribosyl)-ATP + H2O <=> Phosphoribosyl-AMP + Diphosphate (R04035, EC 3.6.1.31). Catalysed by phosphoribosyl-ATP pyrophosphohydrolase: J4E96_10360.
3. Phosphoribosyl-AMP <=> 5-(5-Phospho-D-ribosylaminoformimino)-1-(5-phosphoribosyl)-imidazole-4-carboxamide. Phosphoribosyl-AMP + H2O <=> 5-(5-Phospho-D-ribosylaminoformimino)-1-(5-phosphoribosyl)-imidazole-4-carboxamide (R04037, EC 3.5.4.19). Catalysed by phosphoribosyl-AMP cyclohydrolase: hisI (J4E96_07560).
4. 5-(5-Phospho-D-ribosylaminoformimino)-1-(5-phosphoribosyl)-imidazole-4-carboxamide <=> N-(5'-Phospho-D-1'-ribulosylformimino)-5-amino-1-(5''-phospho-D-ribosyl)-4-imidazolecarboxamide (R04640, EC 5.3.1.16). Catalysed by phosphoribosyl isomerase A: priA (J4E96_06890).
5. N-(5'-Phospho-D-1'-ribulosylformimino)-5-amino-1-(5''-phospho-D-ribosyl)-4-imidazolecarboxamide <=> D-erythro-1-(Imidazol-4-yl)glycerol 3-phosphate. N-(5'-Phospho-D-1'-ribulosylformimino)-5-amino-1-(5''-phospho-D-ribosyl)-4-imidazolecarboxamide + L-Glutamine <=> D-erythro-1-(Imidazol-4-yl)glycerol 3-phosphate + 1-(5'-Phosphoribosyl)-5-amino-4-imidazolecarboxamide + L-Glutamate (R04558, EC 4.3.2.10). Catalysed by imidazole glycerol-phosphate synthase subunit HisF: hisF (J4E96_07540); imidazole glycerol-phosphate synthase subunit HisH: hisH (J4E96_06885).
6. D-erythro-1-(Imidazol-4-yl)glycerol 3-phosphate <=> 3-(Imidazol-4-yl)-2-oxopropyl phosphate. D-erythro-1-(Imidazol-4-yl)glycerol 3-phosphate <=> 3-(Imidazol-4-yl)-2-oxopropyl phosphate + H2O (R03457, EC 4.2.1.19). Catalysed by imidazoleglycerol-phosphate dehydratase: hisB (J4E96_06875).
7. 3-(Imidazol-4-yl)-2-oxopropyl phosphate <=> L-Histidinol phosphate. L-Histidinol phosphate + 2-Oxoglutarate <=> 3-(Imidazol-4-yl)-2-oxopropyl phosphate + L-Glutamate (R03243, EC 2.6.1.9). Catalysed by histidinol-phosphate aminotransferase: J4E96_06870, hisC (J4E96_19665).
8. L-Histidinol phosphate <=> L-Histidinol. L-Histidinol phosphate + H2O <=> L-Histidinol + Orthophosphate (R03013, EC 3.1.3.15). Catalysed by histidinol-phosphatase: hisN (J4E96_04630).
9. L-Histidinol <=> L-Histidinal. L-Histidinol + NAD+ <=> L-Histidinal + NADH + H+ (R03012, EC 1.1.1.23). Catalysed by histidinol dehydrogenase: hisD (J4E96_06835).
10. L-Histidinal <=> L-Histidine. L-Histidinal + H2O + NAD+ <=> L-Histidine + NADH + H+ (R01163, EC 1.1.1.23). Catalysed by histidinol dehydrogenase: hisD.

Reaction sequence 6
1. L-Aspartate <=> 4-Phospho-L-aspartate. ATP + L-Aspartate <=> ADP + 4-Phospho-L-aspartate (R00480, EC 2.7.2.4). Catalysed by aspartate kinase: J4E96_18420.
2. 4-Phospho-L-aspartate <=> L-Aspartate 4-semialdehyde. L-Aspartate 4-semialdehyde + Orthophosphate + NADP+ <=> 4-Phospho-L-aspartate + NADPH + H+ (R02291, EC 1.2.1.11). Catalysed by aspartate-semialdehyde dehydrogenase: J4E96_18415.
3. L-Aspartate 4-semialdehyde <=> (2S,4S)-4-Hydroxy-2,3,4,5-tetrahydrodipicolinate. L-Aspartate 4-semialdehyde + Pyruvate <=> (2S,4S)-4-Hydroxy-2,3,4,5-tetrahydrodipicolinate + H2O (R10147, EC 4.3.3.7). Catalysed by 4-hydroxy-tetrahydrodipicolinate synthase: dapA (J4E96_06430).
4. (2S,4S)-4-Hydroxy-2,3,4,5-tetrahydrodipicolinate <=> 2,3,4,5-Tetrahydrodipicolinate. 2,3,4,5-Tetrahydrodipicolinate + NAD+ + H2O <=> (2S,4S)-4-Hydroxy-2,3,4,5-tetrahydrodipicolinate + NADH + H+ (R04198, EC 1.17.1.8). Catalysed by 4-hydroxy-tetrahydrodipicolinate reductase: J4E96_06385. Alternatively: 2,3,4,5-Tetrahydrodipicolinate + NADP+ + H2O <=> (2S,4S)-4-Hydroxy-2,3,4,5-tetrahydrodipicolinate + NADPH + H+ (R04199, EC 1.17.1.8). Catalysed by 4-hydroxy-tetrahydrodipicolinate reductase: J4E96_06385.
5. 2,3,4,5-Tetrahydrodipicolinate <=> N-Succinyl-2-L-amino-6-oxoheptanedioate. Succinyl-CoA + 2,3,4,5-Tetrahydrodipicolinate + H2O <=> CoA + N-Succinyl-2-L-amino-6-oxoheptanedioate (R04365, EC 2.3.1.117). Catalysed by 2,3,4,5-tetrahydropyridine-2,6-dicarboxylate N-succinyltransferase: dapD (J4E96_15985).
6. N-Succinyl-2-L-amino-6-oxoheptanedioate <=> N-Succinyl-LL-2,6-diaminoheptanedioate. N-Succinyl-LL-2,6-diaminoheptanedioate + 2-Oxoglutarate <=> N-Succinyl-2-L-amino-6-oxoheptanedioate + L-Glutamate (R04475, EC 2.6.1.17). Catalysed by acetylornithine/N-succinyldiaminopimelate aminotransferase: J4E96_07030; N-succinyldiaminopimelate aminotransferase: J4E96_15720.
7. N-Succinyl-LL-2,6-diaminoheptanedioate <=> LL-2,6-Diaminoheptanedioate. N-Succinyl-LL-2,6-diaminoheptanedioate + H2O <=> Succinate + LL-2,6-Diaminoheptanedioate (R02734, EC 3.5.1.18). Catalysed by succinyl-diaminopimelate desuccinylase: J4E96_15980.
8. LL-2,6-Diaminoheptanedioate <=> meso-2,6-Diaminoheptanedioate (R02735, EC 5.1.1.7). Catalysed by diaminopimelate epimerase: J4E96_06555.
9. meso-2,6-Diaminoheptanedioate <=> L-Lysine. meso-2,6-Diaminoheptanedioate <=> L-Lysine + CO2 (R00451, EC 4.1.1.20). Catalysed by diaminopimelate decarboxylase: lysA (J4E96_15675).

Reaction sequence 7 (genes listed for only part of it)
1. L-Aspartate <=> 4-Phospho-L-aspartate. Reaction R00480 (J4E96_18420), as in step 1 of reaction sequence 6.
2. 4-Phospho-L-aspartate <=> L-Aspartate 4-semialdehyde. Reaction R02291 (J4E96_18415), as in step 2 of reaction sequence 6.
3. L-Aspartate 4-semialdehyde <=> L-Homoserine. L-Homoserine + NAD+ <=> L-Aspartate 4-semialdehyde + NADH + H+ (R01773, EC 1.1.1.3). Catalysed by homoserine dehydrogenase: J4E96_15670. Alternatively: L-Homoserine + NADP+ <=> L-Aspartate 4-semialdehyde + NADPH + H+ (R01775, EC 1.1.1.3). Catalysed by homoserine dehydrogenase: J4E96_15670.
4. L-Homoserine <=> O-Succinyl-L-homoserine. Succinyl-CoA + L-Homoserine <=> CoA + O-Succinyl-L-homoserine (R01777, EC 2.3.1.46). Catalysed by homoserine O-acetyltransferase/O-succinyltransferase: J4E96_01660.
5. O-Succinyl-L-homoserine <=> L-Cystathionine. O-Succinyl-L-homoserine + L-Cysteine <=> L-Cystathionine + Succinate (R03260, EC 2.5.1.48). Catalysed by cystathionine gamma-synthase: J4E96_15065, J4E96_16235.
6. From the product of step 3: L-Homoserine <=> O-Phospho-L-homoserine. ATP + L-Homoserine <=> ADP + O-Phospho-L-homoserine (R01771, EC 2.7.1.39). Catalysed by homoserine kinase: J4E96_15660.
7. O-Phospho-L-homoserine <=> L-Cystathionine. Reaction R13363. No gene is listed for this step.
8. L-Cystathionine <=> L-Homocysteine. L-Cystathionine + H2O <=> L-Homocysteine + Ammonia + Pyruvate (R01286, EC 4.4.1.13). Catalysed by cysteine-S-conjugate beta-lyase: J4E96_19410.
9. L-Homocysteine <=> L-Methionine. 5-Methyltetrahydropteroyltri-L-glutamate + L-Homocysteine <=> Tetrahydropteroyltri-L-glutamate + L-Methionine (R04405, EC 2.1.1.14). Catalysed by 5-methyltetrahydropteroyltriglutamate--homocysteine methyltransferase: metE (J4E96_00240).

Reaction sequence 8
1. L-Glutamyl-tRNA(Glu) <=> (S)-4-Amino-5-oxopentanoate. L-Glutamyl-tRNA(Glu) + NADPH + H+ <=> (S)-4-Amino-5-oxopentanoate + tRNA(Glu) + NADP+ (R04109, EC 1.2.1.70). Catalysed by glutamyl-tRNA reductase: J4E96_19715.
2. (S)-4-Amino-5-oxopentanoate <=> 5-Aminolevulinate. 5-Aminolevulinate <=> (S)-4-Amino-5-oxopentanoate (R02272, EC 5.4.3.8). Catalysed by glutamate-1-semialdehyde 2,1-aminomutase: J4E96_03760, hemL (J4E96_19745).
3. 5-Aminolevulinate <=> Porphobilinogen. 2 5-Aminolevulinate <=> Porphobilinogen + 2 H2O (R00036, EC 4.2.1.24). Catalysed by porphobilinogen synthase: hemB (J4E96_19740).
4. Porphobilinogen <=> Hydroxymethylbilane. 4 Porphobilinogen + H2O <=> Hydroxymethylbilane + 4 Ammonia (R00084, EC 2.5.1.61). Catalysed by hydroxymethylbilane synthase: hemC (J4E96_19730).
5. Hydroxymethylbilane <=> Uroporphyrinogen III. Hydroxymethylbilane <=> Uroporphyrinogen III + H2O (R03165, EC 4.2.1.75). Catalysed by uroporphyrinogen-III synthase: J4E96_12760; uroporphyrinogen III methyltransferase / synthase: J4E96_19735.
6. Uroporphyrinogen III <=> Coproporphyrinogen III. Uroporphyrinogen III <=> Coproporphyrinogen III + 4 CO2 (R03197, EC 4.1.1.37). Catalysed by uroporphyrinogen decarboxylase: hemE (J4E96_19720).
7. Coproporphyrinogen III <=> Coproporphyrin III. Coproporphyrinogen III + 3 Oxygen <=> Coproporphyrin III + 3 Hydrogen peroxide (R04178, EC 1.3.3.15). Catalysed by protoporphyrinogen/coproporphyrinogen III oxidase: J4E96_19725.
8. Coproporphyrin III <=> Fe-coproporphyrin III. Fe-coproporphyrin III + 2 H+ <=> Coproporphyrin III + Fe2+ (R11329, EC 4.99.1.9). Catalysed by protoporphyrin/coproporphyrin ferrochelatase: J4E96_04095.
9. Fe-coproporphyrin III <=> Heme. Fe-coproporphyrin III + 2 Hydrogen peroxide <=> Heme + 2 CO2 + 4 H2O (R11522, EC 1.3.98.5). Catalysed by hydrogen peroxide-dependent heme synthase: J4E96_04100.

Reaction sequence 9
1. ADP <=> dADP. dADP + Thioredoxin disulfide + H2O <=> Thioredoxin + ADP (R02017, EC 1.17.4.1). Catalysed by ribonucleoside-diphosphate reductase alpha chain: J4E96_18895, nrdE (J4E96_18930); ribonucleoside-diphosphate reductase beta chain: J4E96_18900, nrdF (J4E96_18925).
2. dADP <=> dATP. ATP + dADP <=> ADP + dATP (R01137, EC 2.7.4.6). Catalysed by nucleoside-diphosphate kinase: ndk (J4E96_06050).
3. New starting compound: GDP <=> dGDP. dGDP + Thioredoxin disulfide + H2O <=> GDP + Thioredoxin (R02019, EC 1.17.4.1). Catalysed by ribonucleoside-diphosphate reductase alpha chain: J4E96_18895, nrdE; ribonucleoside-diphosphate reductase beta chain: J4E96_18900, nrdF.
4. dGDP <=> dGTP. ATP + dGDP <=> ADP + dGTP (R01857, EC 2.7.4.6). Catalysed by nucleoside-diphosphate kinase: ndk.
5. New starting compound: CDP <=> dCDP. dCDP + Thioredoxin disulfide + H2O <=> Thioredoxin + CDP (R02024, EC 1.17.4.1). Catalysed by ribonucleoside-diphosphate reductase alpha chain: J4E96_18895, nrdE; ribonucleoside-diphosphate reductase beta chain: J4E96_18900, nrdF.
6. dCDP <=> dCTP. ATP + dCDP <=> ADP + dCTP (R02326, EC 2.7.4.6). Catalysed by nucleoside-diphosphate kinase: ndk.
7. New starting compound: UDP <=> dUDP. dUDP + Thioredoxin disulfide + H2O <=> Thioredoxin + UDP (R02018, EC 1.17.4.1). Catalysed by ribonucleoside-diphosphate reductase alpha chain: J4E96_18895, nrdE; ribonucleoside-diphosphate reductase beta chain: J4E96_18900, nrdF.
8. dUDP <=> dUTP. ATP + dUDP <=> ADP + dUTP (R02331, EC 2.7.4.6). Catalysed by nucleoside-diphosphate kinase: ndk.

Reaction sequence 10
1. L-Glutamyl-tRNA(Glu) <=> (S)-4-Amino-5-oxopentanoate. Reaction R04109 (J4E96_19715), as in step 1 of reaction sequence 8.
2. (S)-4-Amino-5-oxopentanoate <=> 5-Aminolevulinate. Reaction R02272 (J4E96_03760, hemL), as in step 2 of reaction sequence 8.
3. 5-Aminolevulinate <=> Porphobilinogen. Reaction R00036 (hemB), as in step 3 of reaction sequence 8.
4. Porphobilinogen <=> Hydroxymethylbilane. Reaction R00084 (hemC), as in step 4 of reaction sequence 8.
5. Hydroxymethylbilane <=> Uroporphyrinogen III. Reaction R03165 (J4E96_12760, J4E96_19735), as in step 5 of reaction sequence 8.
6. Uroporphyrinogen III <=> Precorrin 2. 2 S-Adenosyl-L-methionine + Uroporphyrinogen III <=> 2 S-Adenosyl-L-homocysteine + Precorrin 2 (R03194, EC 2.1.1.107). Catalysed by uroporphyrin-III C-methyltransferase / precorrin-2 dehydrogenase / sirohydrochlorin ferrochelatase: cobA (J4E96_02625), cobA (J4E96_12755); uroporphyrinogen III methyltransferase / synthase: J4E96_19735.
7. Precorrin 2 <=> Sirohydrochlorin. Precorrin 2 + NAD+ <=> Sirohydrochlorin + NADH + H+ (R03947, EC 1.3.1.76). Catalysed by uroporphyrin-III C-methyltransferase / precorrin-2 dehydrogenase / sirohydrochlorin ferrochelatase: cobA.
8. Sirohydrochlorin <=> Siroheme. Siroheme + 2 H+ <=> Fe2+ + Sirohydrochlorin (R02864, EC 4.99.1.4). Catalysed by uroporphyrin-III C-methyltransferase / precorrin-2 dehydrogenase / sirohydrochlorin ferrochelatase: cobA.

Reaction sequence 11
1. D-Fructose 6-phosphate <=> D-Glucosamine 6-phosphate. L-Glutamine + D-Fructose 6-phosphate <=> L-Glutamate + D-Glucosamine 6-phosphate (R00768, EC 2.6.1.16). Catalysed by glutamine---fructose-6-phosphate transaminase (isomerizing): glmS (J4E96_02405).
2. D-Glucosamine 6-phosphate <=> alpha-D-Glucosamine 1-phosphate. alpha-D-Glucosamine 1-phosphate <=> D-Glucosamine 6-phosphate (R02060, EC 5.4.2.10). Catalysed by phosphoglucosamine mutase: J4E96_17370.
3. alpha-D-Glucosamine 1-phosphate <=> N-Acetyl-alpha-D-glucosamine 1-phosphate. Acetyl-CoA + alpha-D-Glucosamine 1-phosphate <=> CoA + N-Acetyl-alpha-D-glucosamine 1-phosphate (R05332, EC 2.3.1.157). Catalysed by bifunctional UDP-N-acetylglucosamine pyrophosphorylase / glucosamine-1-phosphate N-acetyltransferase: glmU (J4E96_16530).
4. N-Acetyl-alpha-D-glucosamine 1-phosphate <=> UDP-N-acetyl-alpha-D-glucosamine. UTP + N-Acetyl-alpha-D-glucosamine 1-phosphate <=> Diphosphate + UDP-N-acetyl-alpha-D-glucosamine (R00416, EC 2.7.7.23). Catalysed by bifunctional UDP-N-acetylglucosamine pyrophosphorylase / glucosamine-1-phosphate N-acetyltransferase: glmU.
5. UDP-N-acetyl-alpha-D-glucosamine <=> UDP-N-acetyl-3-(1-carboxyvinyl)-D-glucosamine. Phosphoenolpyruvate + UDP-N-acetyl-alpha-D-glucosamine <=> UDP-N-acetyl-3-(1-carboxyvinyl)-D-glucosamine + Orthophosphate (R00660, EC 2.5.1.7). Catalysed by UDP-N-acetylglucosamine 1-carboxyvinyltransferase: murA (J4E96_15080).
6. UDP-N-acetyl-3-(1-carboxyvinyl)-D-glucosamine <=> UDP-N-acetylmuramate. UDP-N-acetylmuramate + NAD+ <=> UDP-N-acetyl-3-(1-carboxyvinyl)-D-glucosamine + NADH + H+ (R03191, EC 1.3.1.98). Catalysed by UDP-N-acetylmuramate dehydrogenase: J4E96_17675. Alternatively: UDP-N-acetylmuramate + NADP+ <=> UDP-N-acetyl-3-(1-carboxyvinyl)-D-glucosamine + NADPH + H+ (R03192, EC 1.3.1.98). Catalysed by UDP-N-acetylmuramate dehydrogenase: J4E96_17675.

Reaction sequence 12 (genes listed for only part of it)
1. Oxaloacetate + Propanoyl-CoA <=> 2-Methylcitrate. 2-Methylcitrate + CoA <=> Propanoyl-CoA + Oxaloacetate + H2O (R00931, EC 2.3.3.5). Catalysed by 2-methylcitrate synthase: J4E96_16305.
2. 2-Methylcitrate <=> 2-Methyl-trans-aconitate. Reaction R11263. No gene is listed for this step.
3. 2-Methyl-trans-aconitate <=> (Z)-But-2-ene-1,2,3-tricarboxylate. Reaction R11264. No gene is listed for this step.
* Alternative to steps 2-3: 2-Methylcitrate <=> (Z)-But-2-ene-1,2,3-tricarboxylate. 2-Methylcitrate <=> (Z)-But-2-ene-1,2,3-tricarboxylate + H2O (R04424, EC 4.2.1.79). Catalysed by 2-methylcitrate dehydratase: J4E96_16315.
4. (Z)-But-2-ene-1,2,3-tricarboxylate <=> (2S,3R)-3-Hydroxybutane-1,2,3-tricarboxylate. (2S,3R)-3-Hydroxybutane-1,2,3-tricarboxylate <=> (Z)-But-2-ene-1,2,3-tricarboxylate + H2O (R04425, EC 4.2.1.99). Catalysed by aconitate hydratase A / 2-methylisocitrate dehydratase: J4E96_13185.
5. (2S,3R)-3-Hydroxybutane-1,2,3-tricarboxylate <=> Succinate. (2S,3R)-3-Hydroxybutane-1,2,3-tricarboxylate <=> Pyruvate + Succinate (R00409, EC 4.1.3.30). Catalysed by isocitrate/methylisocitrate lyase: aceA (J4E96_00165); methylisocitrate lyase: prpB (J4E96_16310).
6. Succinate <=> Fumarate. Reaction R02164 (J4E96_15905, J4E96_15910, sdhC, J4E96_15900, frdA, J4E96_07795, J4E96_07800, J4E96_07805), as in step 8 of reaction sequence 2.
7. Fumarate <=> (S)-Malate. Reaction R01082 (J4E96_07785, J4E96_16180), as in step 9 of reaction sequence 2.
8. (S)-Malate <=> Oxaloacetate. Reaction R00342 (J4E96_02845, J4E96_08380), as in step 10 of reaction sequence 2.

Reaction sequence 13
1. Acetyl-CoA + Oxaloacetate <=> Citrate. Reaction R00351 (J4E96_15990, J4E96_16305), as in step 1 of reaction sequence 2.
2. Citrate <=> cis-Aconitate. Reaction R01325 (J4E96_13185), as in step 2 of reaction sequence 2.
3. cis-Aconitate <=> Isocitrate. Reaction R01900 (J4E96_13185), as in step 2 of reaction sequence 2.
4. Isocitrate <=> Glyoxylate. Isocitrate <=> Succinate + Glyoxylate (R00479, EC 4.1.3.1). Catalysed by isocitrate/methylisocitrate lyase: aceA.
5. Acetyl-CoA + Glyoxylate <=> (S)-Malate. (S)-Malate + CoA <=> Acetyl-CoA + H2O + Glyoxylate (R00472, EC 2.3.3.9). Catalysed by malate synthase: J4E96_00170.
6. (S)-Malate <=> Oxaloacetate. Reaction R00342 (J4E96_02845, J4E96_08380), as in step 10 of reaction sequence 2.

Reaction sequence 14
1. Ammonia <=> L-Glutamine. ATP + L-Glutamate + Ammonia <=> ADP + Orthophosphate + L-Glutamine (R00253, EC 6.3.1.2). Catalysed by glutamine synthetase: glnA (J4E96_13615), glnA (J4E96_13645).
2. L-Glutamine <=> Carbamoyl phosphate. 2 ATP + L-Glutamine + HCO3- + H2O <=> 2 ADP + Orthophosphate + L-Glutamate + Carbamoyl phosphate (R00575, EC 6.3.5.5). Catalysed by carbamoyl-phosphate synthase large subunit: carB (J4E96_10275); carbamoyl-phosphate synthase small subunit: carA (J4E96_10270).
3. Carbamoyl phosphate <=> L-Citrulline. Carbamoyl phosphate + L-Ornithine <=> Orthophosphate + L-Citrulline (R01398, EC 2.1.3.3). Catalysed by ornithine carbamoyltransferase: argF (J4E96_07035).
4. L-Citrulline <=> N-(L-Arginino)succinate. ATP + L-Citrulline + L-Aspartate <=> AMP + Diphosphate + N-(L-Arginino)succinate (R01954, EC 6.3.4.5). Catalysed by argininosuccinate synthase: J4E96_07045.
5. N-(L-Arginino)succinate <=> L-Arginine. N-(L-Arginino)succinate <=> Fumarate + L-Arginine (R01086, EC 4.3.2.1). Catalysed by argininosuccinate lyase: argH (J4E96_07050).
6. L-Arginine <=> CO2 + Ammonia. L-Arginine + 2 H2O <=> L-Ornithine + CO2 + 2 Ammonia (R13308, EC 3.5.3.27). Catalysed by arginine dihydrolase: J4E96_16890.

Reaction sequence 15
1. L-Glutamate <=> N-Acetyl-L-glutamate. Acetyl-CoA + L-Glutamate <=> CoA + N-Acetyl-L-glutamate (R00259, EC 2.3.1.1). Catalysed by amino-acid N-acetyltransferase: J4E96_18115; glutamate N-acetyltransferase / amino-acid N-acetyltransferase: argJ (J4E96_07020).

The pathway described above: Metabolic pathways - Pengzhenrongella sicca
KEGG pathway psic01100
Class: Pathway map
